One subsystem of SRR22360838_bin.1 (ParkinsonLab/Chicken_microbiome), a genome-scale metabolic model of an organism or community that the file does not name: 3 reactions and 3 genes.

1. 1-Deoxy-D-xylulose-5-phosphate pyruvate-lyase (carboxylating), EC 2.2.1.7, 4.1.3.37
   H+ + Pyruvate + Glyceraldehyde3-phosphate → CO2 + 1-deoxy-D-xylulose5-phosphate  (cytosol)
   Genes: k141_20485_927_2732
   KEGG R05636; MetaNetX MNXR97831

2. RXN-9787, EC 2.8.1.7
   L-Cysteine + a [ThiI sulfur-carrier protein]-L-cysteine → L-Alanine + a ThiI persulfide  (cytosol)
   Genes: k141_12956_1583_2794 or k141_13919_7426_6278

3. RXN-9788, EC 2.8.1.7
   2 Reducedferredoxin + a ThiI persulfide + Adenylated-ThiS-Proteins → AMP + 2 Oxidizedferredoxin + a [ThiI sulfur-carrier protein]-L-cysteine + C-terminal Gly-NH-CH(2)-C(O)SH residue  (cytosol)
   Genes: k141_12956_1583_2794 or k141_13919_7426_6278

Subsystem: thiazole component of thiamine diphosphate biosynthesis I